1778.48 (emmamglass/ProbioticsAndWomensHealth): Glycine, serine and threonine metabolism
Organism: Mycobacterium gordonae
30 reactions and 58 genes.
The model file names no subsystems; reactions are grouped by the subsystem or pathway that their identifiers have in BiGG, VMH, KEGG or MetaCyc, so a group may be only a fragment of its pathway.
The model names genes by KEGG entries, such as mir:OCQ_44400. These are probably homologs, not this organism's own genes.

1. Phosphoglycerate Dehydrogenase (rxn31801_c), EC 1.1.1.95
   NAD + 3-Phosphoglycerate <=> 3-Phosphonooxypyruvate + NADH + H+  (cytosol)
   Genes: mir:OCQ_44400 or mrh:MycrhN_6178 or mfj:MFLOJ_17270 or masw:AM586_00210

2. 3Php Transaminase (rxn20630_c), EC 2.6.1.52
   phosphoserine + 2-Oxoglutarate <=> L-Glutamate + 3-Phosphonooxypyruvate  (cytosol)
   Genes: mkn:MKAN_09440

3. Aminoacetone:Oxygen Oxidoreductase(Deaminating) (rxn33386_c), EC 1.4.3.21, 1.4.3.4
   Aminoacetone + H2O + O2 => NH3 + H2O2 + 2-Oxopropanal  (cytosol)
   Genes: mcx:BN42_41214 or miz:BAB75_02210 or mia:OCU_11590

4. rxn07840 (rxn07840_c), EC 1.14.11.-, 1.14.11.55
   Ectoine + O2 + 2-Oxoglutarate => 5-Hydroxyectoine + CO2 + Succinate  (cytosol)
   Genes: srj:SRO_0437 or mros:EHO51_05135 or palb:EJC50_26810

5. R09800 (rxn16641_c), EC 3.5.4.44
   H2O + Ectoine <=> (2S)-2-acetamido-4-aminobutanoate  (cytosol)
   Genes: panc:E2636_15860 or msm:MSMEG_2494

6. choline,reduced-ferredoxin:oxygen oxidoreductase (rxn32749_c), EC 1.14.15.7
   O2 + 2 H+ + Choline + 2 Reducedferredoxin <=> 2 H2O + Betaine aldehyde + 2 Oxidizedferredoxin  (cytosol)
   Genes: mjd:JDM601_4212 or mshg:MSG_00156 or mauu:NCTC10437_05288 or mfj:MFLOJ_33890 or mvq:MYVA_5444 or mit:OCO_51180 or nov:TQ38_024365

7. Betaine-Aldehyde Dehydrogenase (rxn27728_c), EC 1.2.1.8
   Betaine aldehyde + H2O + NAD <=> BET + NADH + 2 H+  (cytosol)
   Genes: sno:Snov_3030 or aua:M673_09335 or star:G3545_24405 or azc:AZC_1184 or hdi:HDIA_4710 or apra:G3A50_06285 or anc:GBB76_09075

8. P-Cumic Alcohol:Nadp+ Oxidoreductase (rxn33145_c), EC 1.2.1.8
   H2O + NADP + Betaine aldehyde <=> NADPH + 2 H+ + BET  (cytosol)
   Genes: sno:Snov_3030 or aua:M673_09335 or star:G3545_24405 or azc:AZC_1184 or hdi:HDIA_4710 or apra:G3A50_06285 or anc:GBB76_09075

9. D-Serine Ammonia-Lyase (rxn32727_c), EC 4.3.1.18
   D-Serine => NH3 + Pyruvate  (cytosol)
   Genes: xyk:GT347_11050

10. Creatine amidinohydrolase (rxn01142_c), EC 3.5.3.3
   Creatine + H2O => Urea + Sarcosine  (cytosol)
   Genes: pre:PCA10_04400 or rxy:Rxyl_0461 or ppru:FDP22_19585 or krh:KRH_03000 or yan:AYJ57_07135

11. SARCOX-RXN (rxn31075_c), EC 1.5.3.1
   H2O + O2 + Sarcosine => H2O2 + Glycine + Formaldehyde  (cytosol)
   Genes: mmal:CKJ54_00675

12. 5,10-Methylenetetrahydrofolate:glycine hydroxymethyltransferase (rxn38130_c), EC 2.1.2.1
   L-Serine + Tetrahydrofolate <=> H2O + Glycine + 5-10-Methylenetetrahydrofolate  (cytosol)
   Genes: mfj:MFLOJ_47340

13. Glycine-Cleavage Complex (Lipoylprotein), Mitochondrial (rxn30384_c), EC 1.4.4.2
   Glycine + H+ + Lipoylprotein <=> CO2 + S-Aminomethyldihydrolipoylprotein  (cytosol)
   Genes: mce:MCAN_18471

14. S-Aminomethyldihydrolipoylprotein:(6S)-Tetrahydrofolate Aminomethyltransferase (Ammonia-Forming) (rxn06600_c), EC 2.1.2.10
   S-Aminomethyldihydrolipoylprotein + Tetrahydrofolate <=> NH3 + 5-10-Methylenetetrahydrofolate + Dihydrolipolprotein  (cytosol)
   Genes: mhad:B586_10115 or age:AA314_08926

15. dihydrolipoylprotein:NAD+ oxidoreductase (rxn30386_c), EC 1.8.1.4
   Dihydrolipolprotein + NAD <=> Lipoylprotein + NADH + H+  (cytosol)
   Genes: aey:CDG81_08295 or gsb:GSUB_12350 or pcq:PcP3B5_36010 or pgm:PGRAT_22890 or mab:MAB_0894c or mtim:DIR46_25620 or mshg:MSG_00681

16. ATP:L-homoserine O-phosphotransferase (rxn38153_c), EC 2.7.1.39
   ATP + L-Homoserine => ADP + H+ + O-Phospho-L-homoserine  (cytosol)
   Genes: mhad:B586_08100

17. O-Phospho-L-homoserine phospho-lyase (adding water) (rxn31088_c), EC 4.2.3.1, 4.2.99.2
   O-Phospho-L-homoserine + H2O => L-Threonine + Phosphate  (cytosol)
   Genes: mmal:CKJ54_06605

18. L-serine dehydratase (rxn30143_c), EC 4.3.1.19
   L-Threonine => NH3 + 2-Oxobutyrate  (cytosol)
   Genes: mpa:MAP_1264

19. L-O-Phosphoserine phosphohydrolase (rxn30983_c), EC 3.1.3.3
   H2O + phosphoserine => Phosphate + L-Serine  (cytosol)
   Genes: mcz:BN45_60023

20. Tryptophan Synthase (rxn33994_c), EC 4.2.1.20
   L-Serine + Indoleglycerol phosphate <=> H2O + L-Tryptophan + Glyceraldehyde3-phosphate  (cytosol)
   Genes: mmi:MMAR_2414 or mkn:MKAN_27930

21. Cdp-Diacylglycerol:L-Serine 3-Phosphatidyltransferase (rxn06044_c), EC 2.7.8.8
   L-Serine + CDP-diacylglycerol <=> ps_BS + CMP + H+  (cytosol)
   Genes: mkn:MKAN_18040

22. L-Serine Ammonia-Lyase (rxn32961_c), EC 4.2.1.13, 4.3.1.17, 4.3.1.19
   L-Serine => NH3 + Pyruvate  (cytosol)
   Genes: mpa:MAP_1264

23. L-Serine Hydro-Lyase (Adding Hydrogen Sulfide, L-Cysteine-Forming) (rxn05909_c), EC 4.2.1.22
   L-Serine + H+ + H2S <=> H2O + L-Cysteine  (cytosol)
   Genes: mtu:Rv1077

24. CYSTATHIONINE-BETA-SYNTHASE-RXN (rxn30635_c), EC 4.2.1.22
   L-Serine + Homocysteine <=> H2O + (2R)-2-azaniumyl-4-{[(2R)-2-azaniumyl-2-carboxylatoethyl]sulfanyl}butanoate  (cytosol)
   Genes: mtu:Rv1077

25. Aspartate Kinase (rxn27724_c), EC 2.7.2.4
   ATP + L-Aspartate <=> ADP + 4-Phospho-L-aspartate  (cytosol)
   Genes: mul:MUL_4297

26. Aspartate-Semialdehyde Dehydrogenase (rxn33374_c), EC 1.2.1.11
   4-Phospho-L-aspartate + NADPH + H+ <=> L-Aspartate4-semialdehyde + NADP + Phosphate  (cytosol)
   Genes: mpa:MAP_0310c or kci:CKCE_0405

27. Homoserine Dehydrogenase (rxn27933_c), EC 1.1.1.3
   NAD + L-Homoserine <=> NADH + H+ + L-Aspartate4-semialdehyde  (cytosol)
   Genes: mtu:Rv1294

28. Homoserine Dehydrogenase (rxn27932_c), EC 1.1.1.3
   NADP + L-Homoserine <=> NADPH + H+ + L-Aspartate4-semialdehyde  (cytosol)
   Genes: mtu:Rv1294

29. D-Glycerate Dehydrogenase (rxn38885_c), EC 1.1.1.79, 1.1.1.81
   NADP + Glycerate <=> Hydroxypyruvate + NADPH + H+  (cytosol)
   Genes: ahg:AHOG_20550

30. D-Glycerate Dehydrogenase (rxn27943_c), EC 1.1.1.26, 1.1.1.29, 1.1.1.81
   NAD + Glycerate <=> NADH + H+ + Hydroxypyruvate  (cytosol)
   Genes: ahg:AHOG_20550

Genes: sno:Snov_3030, aua:M673_09335, star:G3545_24405, azc:AZC_1184, hdi:HDIA_4710, apra:G3A50_06285, anc:GBB76_09075, mmi:MMAR_2414, mkn:MKAN_27930, aey:CDG81_08295, gsb:GSUB_12350, pcq:PcP3B5_36010, pgm:PGRAT_22890, mab:MAB_0894c, mtim:DIR46_25620, mshg:MSG_00681, mir:OCQ_44400, mrh:MycrhN_6178, mfj:MFLOJ_17270, masw:AM586_00210, mmal:CKJ54_06605, mkn:MKAN_18040, mcx:BN42_41214, miz:BAB75_02210, mia:OCU_11590, srj:SRO_0437, mros:EHO51_05135, palb:EJC50_26810, mpa:MAP_0310c, kci:CKCE_0405, panc:E2636_15860, msm:MSMEG_2494, mfj:MFLOJ_47340, mhad:B586_10115, age:AA314_08926, mjd:JDM601_4212, mshg:MSG_00156, mauu:NCTC10437_05288, mfj:MFLOJ_33890, mvq:MYVA_5444, mit:OCO_51180, nov:TQ38_024365, xyk:GT347_11050, pre:PCA10_04400, rxy:Rxyl_0461, ppru:FDP22_19585, krh:KRH_03000, yan:AYJ57_07135, mhad:B586_08100, mkn:MKAN_09440, mcz:BN45_60023, mul:MUL_4297, mce:MCAN_18471, mpa:MAP_1264, mtu:Rv1294, ahg:AHOG_20550, mtu:Rv1077, mmal:CKJ54_00675